A KEGG organism pathway
Organism: Staphylococcus aureus subsp. aureus ED133 (Prokaryotes > Bacteria > Bacilli > Staphylococcus)
Derived from the reference map by orthology, which does not show that the pathway is active here.

[Reaction sequence 1]
(1) L-Ornithine <=> L-Glutamate 5-semialdehyde. L-Ornithine + 2-Oxoglutarate <=> L-Glutamate 5-semialdehyde + L-Glutamate (R00667, EC 2.6.1.13). Catalysed by ornithine--oxo-acid transaminase: rocD1 (SAOV_0129), SAOV_0903.
(2) L-Glutamate 5-semialdehyde <=> (S)-1-Pyrroline-5-carboxylate. L-Glutamate 5-semialdehyde <=> (S)-1-Pyrroline-5-carboxylate + H2O (R03314). Non-enzymatic.
(3) (S)-1-Pyrroline-5-carboxylate <=> L-Proline. L-Proline + NAD+ <=> (S)-1-Pyrroline-5-carboxylate + NADH + H+ (R01248, EC 1.5.1.2). Catalysed by pyrroline-5-carboxylate reductase: SAOV_1505. Alternatively: L-Proline + NADP+ <=> (S)-1-Pyrroline-5-carboxylate + NADPH + H+ (R01251, EC 1.5.1.2). Catalysed by pyrroline-5-carboxylate reductase: SAOV_1505.
(4) L-Proline => (S)-1-Pyrroline-5-carboxylate. L-Proline + Quinone <=> (S)-1-Pyrroline-5-carboxylate + Hydroquinone (R01253, EC 1.5.5.2). Catalysed by proline dehydrogenase: SAOV_1750.

[Further reactions]
- N4-Acetylaminobutanal => 4-Acetamidobutanoate. N4-Acetylaminobutanal + NAD+ + H2O <=> 4-Acetamidobutanoate + NADH + H+ (R05050, EC 1.2.1.3). Catalysed by aldehyde dehydrogenase (NAD+): aldA1 (SAOV_0114), SAOV_2163c.
- L-Glutamate 5-semialdehyde => L-Glutamate. L-Glutamate 5-semialdehyde + NADP+ + H2O <=> L-Glutamate + NADPH + H+ (R13148, EC 1.2.1.88). Catalysed by 1-pyrroline-5-carboxylate dehydrogenase: SAOV_2599c.
- L-Arginine => L-Ornithine. L-Arginine + H2O <=> L-Ornithine + Urea (R00551, EC 3.5.3.1). Catalysed by arginase: rocF (SAOV_2203c).
- N(omega)-Hydroxyarginine => Nitric oxide. 2 N(omega)-Hydroxyarginine + Reduced flavodoxin + 2 Oxygen <=> 2 L-Citrulline + 2 Nitric oxide + Oxidized flavodoxin + 2 H2O (R11713, EC 1.14.14.47). Catalysed by nitric-oxide synthase, bacterial: SAOV_2017.
- L-Arginine => N(omega)-Hydroxyarginine. 2 L-Arginine + 2 Reduced flavodoxin + 2 Oxygen <=> 2 N(omega)-Hydroxyarginine + 2 Oxidized flavodoxin + 2 H2O (R11712, EC 1.14.14.47). Catalysed by nitric-oxide synthase, bacterial: SAOV_2017.
- 4-Aminobutyraldehyde => 4-Aminobutanoate. 4-Aminobutyraldehyde + NADP+ + H2O <=> 4-Aminobutanoate + NADPH + H+ (R01986, EC 1.2.1.3). Catalysed by aldehyde dehydrogenase (NAD+): aldA1, SAOV_2163c.
- 4-Aminobutyraldehyde => 4-Aminobutanoate. 4-Aminobutyraldehyde + NAD+ + H2O <=> 4-Aminobutanoate + NADH + H+ (R02549, EC 1.2.1.3). Catalysed by aldehyde dehydrogenase (NAD+): aldA1, SAOV_2163c.
- L-Glutamate 5-semialdehyde => L-Glutamate. L-Glutamate 5-semialdehyde + NAD+ + H2O <=> L-Glutamate + NADH + H+ (R00245, EC 1.2.1.88). Catalysed by 1-pyrroline-5-carboxylate dehydrogenase: SAOV_2599c.
- (S)-1-Pyrroline-5-carboxylate => L-Glutamate. (S)-1-Pyrroline-5-carboxylate + NAD+ + 2 H2O <=> L-Glutamate + NADH + H+ (R00707, EC 1.2.1.88). Catalysed by 1-pyrroline-5-carboxylate dehydrogenase: SAOV_2599c.
- L-1-Pyrroline-3-hydroxy-5-carboxylate => Hydroxyproline. Hydroxyproline + NAD+ <=> L-1-Pyrroline-3-hydroxy-5-carboxylate + NADH + H+ (R03291, EC 1.5.1.2). Catalysed by pyrroline-5-carboxylate reductase: SAOV_1505.
- L-1-Pyrroline-3-hydroxy-5-carboxylate => Hydroxyproline. Hydroxyproline + NADP+ <=> L-1-Pyrroline-3-hydroxy-5-carboxylate + NADPH + H+ (R03293, EC 1.5.1.2). Catalysed by pyrroline-5-carboxylate reductase: SAOV_1505.
- L-4-Hydroxyglutamate semialdehyde => L-erythro-4-Hydroxyglutamate. L-erythro-4-Hydroxyglutamate + NADH + H+ <=> L-4-Hydroxyglutamate semialdehyde + NAD+ + H2O (R05051, EC 1.2.1.88). Catalysed by 1-pyrroline-5-carboxylate dehydrogenase: SAOV_2599c.
- L-erythro-4-Hydroxyglutamate => (4R)-4-Hydroxy-2-oxoglutarate. D-Aspartate + (4R)-4-Hydroxy-2-oxoglutarate <=> Oxaloacetate + L-erythro-4-Hydroxyglutamate (R05053, EC 2.6.1.21). Catalysed by D-alanine transaminase: SAOV_1736.
- L-1-Pyrroline-3-hydroxy-5-carboxylate => L-erythro-4-Hydroxyglutamate. L-1-Pyrroline-3-hydroxy-5-carboxylate + NAD+ + 2 H2O <=> L-erythro-4-Hydroxyglutamate + NADH + H+ (R04444, EC 1.2.1.88). Catalysed by 1-pyrroline-5-carboxylate dehydrogenase: SAOV_2599c.
- L-1-Pyrroline-3-hydroxy-5-carboxylate => L-erythro-4-Hydroxyglutamate. L-1-Pyrroline-3-hydroxy-5-carboxylate + NADP+ + 2 H2O <=> L-erythro-4-Hydroxyglutamate + NADPH + H+ (R04445, EC 1.2.1.88). Catalysed by 1-pyrroline-5-carboxylate dehydrogenase: SAOV_2599c.

Name of this pathway: Arginine and proline metabolism - Staphylococcus aureus subsp. aureus ED133
KEGG pathway sue00330
Class: Metabolism > Amino acid metabolism

[Modules complete in this genome]
- Proline degradation, proline => glutamate (M00970)
- Proline metabolism (M00972)
